Anthocyanin biosynthesis in Limosilactobacillus fermentum
Subsystem of Lactobacillus fermentum strain RI-508 (Tjmoutinho/Lactobacillus), a genome-scale metabolic model of Limosilactobacillus fermentum. It holds 6 reactions and 1 gene.
The model file names no subsystems; reactions are grouped by the subsystem or pathway that their identifiers have in BiGG, VMH, KEGG or MetaCyc, so a group may be only a fragment of its pathway.

reaction | equation | compartment | EC | gene rule | PMID
hydroxycinnamoyl-CoA:anthocyanidin 3,5-diglucoside 5-O-glucoside-6'''-O-hydroxycinnamoyltransferase | 4-Coumaroyl-CoA + Pelargonin <=> CoA + Pelargonidin 3-O-beta-D-glucoside 5-O-(6-coumaroyl-beta-D-glucoside) | cytosol | 2.3.1.153 | 1613_._128_._peg_._706 | -
hydroxycinnamoyl-CoA:anthocyanidin 3,5-diglucoside 5-O-glucoside-6'''-O-hydroxycinnamoyltransferase | Caffeoyl-CoA + Cyanin <=> CoA + Cyanidin 3-glucoside 5-caffeoylglucoside | cytosol | 2.3.1.153 | 1613_._128_._peg_._706 | -
hydroxycinnamoyl-CoA:anthocyanidin 3,5-diglucoside 5-O-glucoside-6'''-O-hydroxycinnamoyltransferase | Caffeoyl-CoA + Delphin <=> CoA + Delphinidin 3-glucoside 5-caffoyl-glucoside | cytosol | 2.3.1.153 | 1613_._128_._peg_._706 | -
hydroxycinnamoyl-CoA:anthocyanidin 3,5-diglucoside 5-O-glucoside-6'''-O-hydroxycinnamoyltransferase | 4-Coumaroyl-CoA + Delphin <=> CoA + Delphinidin 3-O-beta-D-glucoside 5-O-(6-coumaroyl-beta-D-glucoside) | cytosol | 2.3.1.153 | 1613_._128_._peg_._706 | -
hydroxycinnamoyl-CoA:anthocyanidin 3,5-diglucoside 5-O-glucoside-6'''-O-hydroxycinnamoyltransferase | Caffeoyl-CoA + Pelargonin <=> CoA + Pelargonidin 3-glucoside 5-caffeoylglucoside | cytosol | 2.3.1.153 | 1613_._128_._peg_._706 | -
hydroxycinnamoyl-CoA:anthocyanidin 3,5-diglucoside 5-O-glucoside-6'''-O-hydroxycinnamoyltransferase | 4-Coumaroyl-CoA + Cyanin <=> CoA + Cyanidin 3-O-beta-D-glucoside 5-O-(6-coumaroyl-beta-D-glucoside) | cytosol | 2.3.1.153 | 1613_._128_._peg_._706 | -